AGORA 1.03 Bacillus sonorensis L12: Aminosugar metabolism
Organism: Bacillus sonorensis L12
11 reactions and 18 genes.

1. Phosphoacetylglucosamine Mutase, EC 5.4.2.3
   N-acetyl-D-glucosamine 6-phosphate(2-) <=> N-Acetyl-D-glucosamine 1-phosphate  (cytosol)
   Genes: g.31657.CDS.738

2. UDP-N-Acetylglucosamine Diphosphorylase, EC 2.7.7.23
   N-Acetyl-D-glucosamine 1-phosphate + proton + UTP => Diphosphate + UDP-N-acetyl-alpha-D-glucosamine(2-)  (cytosol)
   Genes: 1274524.3.peg.4820

3. UDP-N-acetylglucosamine 2-epimerase, EC 5.1.3.14
   UDP-N-acetyl-alpha-D-glucosamine(2-) <=> UDP-N-acetyl-D-mannosamine  (cytosol)
   Genes: g.31657.CDS.3385 or g.31657.CDS.4768

4. beta-1,4-N-acetylmannosaminyltransferase
   UDP-N-acetyl-D-mannosamine + Undecaprenyl diphospho N-acetyl-glucosamine <=> N-Acetyl-beta-D-mannosaminyl-1,4-N-acetyl-D- glucosaminyldiphosphoundecaprenol + proton + UDP  (cytosol)
   Genes: g.31657.CDS.3749

5. UDP-N-acetyl-D-glucosamine 2-epimerase (Hydrolysis), EC 3.2.1.183, 5.1.3.14, 5.1.3.7
   Water + UDP-N-acetyl-alpha-D-glucosamine(2-) <=> N-acetyl-D-mannosamine + proton + UDP  (cytosol)
   Genes: g.31657.CDS.3385 or g.31657.CDS.4768

6. UDP-N-Acetylglucosamine 4-Epimerase, EC 5.1.3.2, 5.1.3.7
   UDP-N-acetyl-alpha-D-glucosamine(2-) <=> UDP-N-acetyl-D-galactosamine(2-)  (cytosol)
   Genes: g.31657.CDS.425 or g.31657.CDS.4478 or g.31657.CDS.3181 or g.31657.CDS.4448 or g.31657.CDS.1814 or g.31657.CDS.3370

7. UDP-N-acetylglucosamine 1-carboxyvinyltransferase (EC 2.5.1.7)
   Phosphoenolpyruvate + UDP-N-acetyl-alpha-D-glucosamine(2-) <=> hydrogenphosphate + UDP-N-acetyl-3-O-(1-carboxyvinyl)-D-glucosamine  (cytosol)
   Genes: g.31657.CDS.3793 or g.31657.CDS.2916

8. N-Acetylglucosamine-6-Phosphate Deacetylase, EC 3.5.1.25
   N-acetyl-D-glucosamine 6-phosphate(2-) + Water => acetate + D-Glucosamine 6-phosphate  (cytosol)
   Genes: g.31657.CDS.4586

9. Glucosamine-6-Phosphate Deaminase, EC 3.5.99.6
   D-Glucosamine 6-phosphate + Water => D-Fructose 6-phosphate + Ammonium  (cytosol)
   Genes: g.31657.CDS.4343 or g.31657.CDS.4217

10. Glutamine-Fructose-6-Phosphate Transaminase, EC 2.6.1.16
   D-Fructose 6-phosphate + L-glutamine => D-Glucosamine 6-phosphate + L-glutamate(1-)  (cytosol)
   Genes: 1274524.3.peg.4352

11. Hexosaminidase, EC 3.2.1.52
   N,N-diacetylchitobiose + Water <=> 2 N-acetyl-D-glucosamine  (cytosol)
   Genes: g.31657.CDS.4752